Nicotinate and nicotinamide metabolism - Neisseria meningitidis G2136 (serogroup B)
KEGG pathway nmd00760
Organism: Neisseria meningitidis G2136 (serogroup B) (Prokaryotes > Bacteria > Betaproteobacteria > Neisseria)
Genes are placed on KEGG's reference pathway by orthology. The organism may not use every step.
Only part of this genome's gene assignments is listed here.
Class: Metabolism > Metabolism of cofactors and vitamins

NAD biosynthesis, aspartate => quinolinate => NAD (module M00115, partly present):
(1) L-Aspartate => Iminoaspartate. L-Aspartate + Oxygen <=> Iminoaspartate + Hydrogen peroxide (R00481, EC 1.4.3.16). Catalysed by L-aspartate oxidase: nadB (NMBG2136_1709).
(2) Iminoaspartate => Quinolinate. Quinolinate + 2 H2O + Orthophosphate <=> Iminoaspartate + Glycerone phosphate (R04292, EC 2.5.1.72). Catalysed by quinolinate synthase: nadA (NMBG2136_1708).
(3) Quinolinate => Nicotinate D-ribonucleotide. Nicotinate D-ribonucleotide + Diphosphate + CO2 <=> Quinolinate + 5-Phospho-alpha-D-ribose 1-diphosphate (R03348, EC 2.4.2.19). Catalysed by nicotinate-nucleotide pyrophosphorylase (carboxylating): nadC (NMBG2136_1706).
(4) Nicotinate D-ribonucleotide <=> Deamino-NAD+. ATP + Nicotinate D-ribonucleotide <=> Diphosphate + Deamino-NAD+ (R03005, EC 2.7.7.18). Catalysed by nicotinate-nucleotide adenylyltransferase: nadD (NMBG2136_1923).
(5) Deamino-NAD+ => NAD+. Reaction R00189 or R00257.

Further reactions:
- Nicotinate D-ribonucleotide <=> Nicotinate. Nicotinate D-ribonucleotide + Diphosphate + ADP + Orthophosphate <=> Nicotinate + 5-Phospho-alpha-D-ribose 1-diphosphate + ATP + H2O + H+ (R01724, EC 6.3.4.21). Catalysed by nicotinate phosphoribosyltransferase: pncB (NMBG2136_1387).
- Nicotinate D-ribonucleotide => Nicotinate D-ribonucleoside. Nicotinate D-ribonucleotide + H2O <=> Nicotinate D-ribonucleoside + Orthophosphate (R03346, EC 3.1.3.5). Catalysed by 5'/3'-nucleotidase: surE (NMBG2136_1373).
- Nicotinamide D-ribonucleotide <=> NAD+. ATP + Nicotinamide D-ribonucleotide <=> Diphosphate + NAD+ (R00137, EC 2.7.7.18). Catalysed by nicotinate-nucleotide adenylyltransferase: nadD.
- NAD+ <=> NADP+. NADPH + NAD+ + H+ <=> NADP+ + NADH + H+ (R13176, EC 7.1.1.1). Catalysed by proton-translocating NAD(P)+ transhydrogenase subunit alpha: pntA (NMBG2136_0951).
- Nicotinamide D-ribonucleotide => Nicotinamide-beta-riboside. Nicotinamide D-ribonucleotide + H2O <=> Nicotinamide-beta-riboside + Orthophosphate (R02323, EC 3.1.3.5). Catalysed by 5'/3'-nucleotidase: surE.
